One subsystem of Path2Models BMID000000140273, a genome-scale metabolic model of Bacillus amyloliquefaciens TA208: 2 reactions and 4 genes.
The model assigns no subsystems; reactions are grouped by the KEGG pathway of their KEGG reaction, so a group may be only a fragment of its pathway. Arrows are two-way because the pipeline did not curate directions.

1. L-tyrosine:2-oxoglutarate aminotransferase, EC 2.6.1.1, 2.6.1.5, 2.6.1.57, 2.6.1.9
   2-oxoglutarate + L-tyrosine zwitterion ⇌ 3-(4-hydroxyphenyl)pyruvate + L-glutamate  (intracellular)
   Genes: BAMTA208_04465 or BAMTA208_05785 or BAMTA208_05655

2. Prephenate:NAD+ oxidoreductase(decarboxylating), EC 1.3.1.12, 1.3.1.43, 1.3.1.52
   prephenate + NAD(+) ⇌ NADH(2-) + CO(2) + 3-(4-hydroxyphenyl)pyruvate  (intracellular)
   Genes: BAMTA208_05660

Subsystem: Novobiocin biosynthesis